tRNA Charging in an organism or community that the file does not name
Subsystem of iECDH1ME8569_1439 (pascalaldo/bigg_models_data), a genome-scale metabolic model of an organism or community that the file does not name. It holds 22 reactions and 24 genes.

- L-Alanine + tRNA(Ala) + ATP -> L-Alanyl-tRNA(Ala) + Diphosphate + AMP in the cytosol. Alanyl-tRNA synthetase (EC 6.1.1.7), encoded by ECDH1ME8569_2607.
- L-Arginine + ATP + tRNA(Arg) -> Diphosphate + L-Arginyl-tRNA(Arg) + AMP in the cytosol. Arginyl-tRNA synthetase (EC 6.1.1.19), encoded by ECDH1ME8569_1822.
- L-Asparagine + tRNA(Asn) + ATP -> L-Asparaginyl-tRNA(Asn) + Diphosphate + AMP in the cytosol. Asparaginyl-tRNA synthetase (EC 6.1.1.22), encoded by ECDH1ME8569_0881.
- L-Aspartate + tRNA(Asp) + ATP -> Diphosphate + L-Aspartyl-tRNA(Asp) + AMP in the cytosol. Aspartyl-tRNA synthetase (EC 6.1.1.12, 6.1.1.23), encoded by ECDH1ME8569_1812.
- tRNA(Cys) + L-Cysteine + ATP -> L-Cysteinyl-tRNA(Cys) + Diphosphate + AMP in the cytosol. Cysteinyl-tRNA synthetase (EC 6.1.1.15, 6.1.1.16), encoded by ECDH1ME8569_0511.
- tRNA(Gln) + L-Glutamine + ATP -> L-Glutaminyl-tRNA(Gln) + Diphosphate + AMP in the cytosol. Glutaminyl-tRNA synthetase (EC 6.1.1.18), encoded by ECDH1ME8569_0638.
- Glycine + ATP + tRNA(Gly) -> Glycyl-tRNA(Gly) + Diphosphate + AMP in the cytosol. Glycyl-tRNA synthetase (EC 6.1.1.14), encoded by ECDH1ME8569_3439 and ECDH1ME8569_3440.
- L-Histidine + ATP + tRNA(His) -> L-Histidyl-tRNA(His) + Diphosphate + AMP in the cytosol. Histidyl-tRNA synthetase (EC 6.1.1.21), encoded by ECDH1ME8569_2441.
- tRNA(Ile) + ATP + L-Isoleucine -> Diphosphate + AMP + L-Isoleucyl-tRNA(Ile) in the cytosol. Isoleucyl-tRNA synthetase (EC 6.1.1.5), encoded by ECDH1ME8569_0023.
- ATP + tRNA(Leu) + L-Leucine -> Diphosphate + L-Leucyl-tRNA(Leu) + AMP in the cytosol. Leucyl-tRNA synthetase (EC 6.1.1.4), encoded by ECDH1ME8569_0611.
- L-Lysine + tRNA(Lys) + ATP -> L-Lysine-tRNA (Lys) + AMP + Diphosphate in the cytosol. Lysyl-tRNA synthetase (EC 6.1.1.6), encoded by ECDH1ME8569_3989 or ECDH1ME8569_2792.
- tRNA(Met) + ATP + L-Methionine -> L-Methionyl-tRNA (Met) + Diphosphate + AMP in the cytosol. Methionyl-tRNA synthetase (EC 6.1.1.10), encoded by ECDH1ME8569_2048.
- L-Methionyl-tRNA (Met) + 10-Formyltetrahydrofolate -> N-Formylmethionyl-tRNA + H+ + 5,6,7,8-Tetrahydrofolate in the cytosol. Methionyl-tRNA formyltransferase (EC 2.1.2.9), encoded by ECDH1ME8569_3166.
- L-Phenylalanine + ATP + tRNA(Phe) -> Diphosphate + L-Phenylalanyl-tRNA(Phe) + AMP in the cytosol. Phenylalanyl-tRNA synthetase (EC 6.1.1.20), encoded by ECDH1ME8569_1657 and ECDH1ME8569_1658.
- tRNA(Pro) + ATP + L-Proline -> L-Prolyl-tRNA(Pro) + Diphosphate + AMP in the cytosol. Prolyl-tRNA synthetase (EC 6.1.1.15), encoded by ECDH1ME8569_0188.
- L-Serine + ATP + tRNA(Ser) -> L-Seryl-tRNA(Ser) + Diphosphate + AMP in the cytosol. Seryl-tRNA synthetase (EC 6.1.1.11), encoded by ECDH1ME8569_0844.
- L-Serine + ATP + tRNA(SeCys) -> Diphosphate + L-Seryl-tRNA(Sec) + AMP in the cytosol. Seryl-tRNA synthetase (selenocystein) (EC 6.1.1.11), encoded by ECDH1ME8569_0844.
- Selenophosphate + L-Seryl-tRNA(Sec) -> L-Selenocysteinyl-tRNA(Sec) + H+ + Phosphate in the cytosol. selenocysteine synthase (EC 2.9.1.1), encoded by ECDH1ME8569_3473.
- tRNA(Thr) + ATP + L-Threonine -> Diphosphate + AMP + L-Threonyl-tRNA(Thr) in the cytosol. Threonyl-tRNA synthetase (EC 6.1.1.3), encoded by ECDH1ME8569_1662.
- tRNA(Trp) + L-Tryptophan + ATP -> L-Tryptophanyl-tRNA(Trp) + Diphosphate + AMP in the cytosol. Tryptophanyl-tRNA synthetase (EC 6.1.1.2), encoded by ECDH1ME8569_3263.
- tRNA(Tyr) + L-Tyrosine + ATP -> Diphosphate + L-Tyrosyl-tRNA(Tyr) + AMP in the cytosol. tyrosyl-tRNA synthetase (EC 6.1.1.1), encoded by ECDH1ME8569_1581.
- L-Valine + tRNA(Val) + ATP -> Diphosphate + L-Valyl-tRNA(Val) + AMP in the cytosol. Valyl-tRNA synthetase (EC 6.1.1.9), encoded by ECDH1ME8569_4112.

Genes: ECDH1ME8569_2607, ECDH1ME8569_1822, ECDH1ME8569_0881, ECDH1ME8569_1812, ECDH1ME8569_0511, ECDH1ME8569_3166, ECDH1ME8569_0638, ECDH1ME8569_3439, ECDH1ME8569_3440, ECDH1ME8569_2441, ECDH1ME8569_0023, ECDH1ME8569_0611, ECDH1ME8569_3989, ECDH1ME8569_2792, ECDH1ME8569_2048, ECDH1ME8569_1657, ECDH1ME8569_1658, ECDH1ME8569_0188, ECDH1ME8569_3473, ECDH1ME8569_0844, ECDH1ME8569_1662, ECDH1ME8569_3263, ECDH1ME8569_1581, ECDH1ME8569_4112